One subsystem of Path2Models BMID000000141931, a genome-scale metabolic model of Gallionella capsiferriformans (strain ES-2): 3 reactions and 3 genes.
The model assigns no subsystems; reactions are grouped by the KEGG pathway of their KEGG reaction, so a group may be only a fragment of its pathway. Arrows are two-way because the pipeline did not curate directions.

1. L-tyrosine:2-oxoglutarate aminotransferase, EC 2.6.1.1, 2.6.1.5, 2.6.1.57, 2.6.1.9
   2-oxoglutarate + L-tyrosine zwitterion <-> 3-(4-hydroxyphenyl)pyruvate + L-glutamate  (intracellular)
   Genes: Galf_2171 or Galf_0433 or Galf_1141

2. L-Tyrosine:oxygen oxidoreductase (deaminating), EC 1.4.3.2
   H(+) + H2O + dioxygen + L-tyrosine zwitterion <-> H(+) + NH4(+) + 3-(4-hydroxyphenyl)pyruvate + hydrogen peroxide  (intracellular)
   Genes: Galf_0433 or Galf_1141 or Galf_2171

3. L-tyrosine:pyruvate aminotransferase, EC 2.6.1.58
   pyruvate + L-tyrosine zwitterion <-> 3-(4-hydroxyphenyl)pyruvate + L-alanine zwitterion  (intracellular)
   Genes: Galf_0433 or Galf_1141 or Galf_2171

Subsystem: Tyrosine metabolism